# De Novo Triacylglycerol Biosynthesis TG(14:0/18:3(9Z,12Z,15Z)/18:0) (SMP0151320)

Organism: Bos taurus
Category: Metabolite Pathway / Metabolic
Propagated by homology from SMP0016764

## Description
A triglyceride (TG, triacylglycerol, TAG, or triacylglyceride) is an ester derived from glycerol and three fatty acids. Triglycerides are the main constituents of body fat in humans and other animals, as well as vegetable fat. They are also present in the blood to enable the bidirectional transference of adipose fat and blood glucose from the liver, and are a major component of human skin oils. (Wikipedia) De novo biosynthesis of triglycerides is also known as the phosphatidic acid pathway, and it is mainly associated with the liver and adipose tissue. All membrane-localized enzymes are coloured dark green in the image. First, dihydroxyacetone phosphate (or glycerone phosphate) from glycolysis is used by the cytosolic enzyme glycerol-3-phosphate dehydrogenase [NAD(+)] to synthesize sn-glycerol 3-phosphate. Second, the mitochondrial outer membrane enzyme glycerol-3-phosphate acyltransferase esterifies an acyl-group to the sn-1 position of sn-glycerol 3-phosphate to form 1-acyl-sn-glycerol 3-phosphate (lysophosphatidic acid or LPA). The next three steps are localized to the endoplasmic reticulum membrane. The enzyme 1-acyl-sn-glycerol-3-phosphate acyltransferase converts LPA into phosphatidic acid (1,2-diacyl-sn-glycerol 3-phosphate) by esterifying an acyl-group to the sn-2 position of the glycerol backbone. Next, magnesium-dependent phosphatidate phosphatase catalyzes the conversion of phosphatidic acid into diacylglycerol. Last, the enzyme diacylglycerol O-acyltransferase synthesizes triacylglycerol from diacylglycerol and a fatty acyl-CoA.

## Proteins
Glycerol-3-phosphate dehydrogenase [NAD(+)], cytoplasmic (GPD1, Q5EA88)

## Metabolites
Coenzyme A; DG(14:0/18:3(9Z,12Z,15Z)/0:0); Dihydroxyacetone phosphate; Glycerol 3-phosphate; Hydrogen Ion; LysoPA(14:0/0:0); NAD; NADH; PA(14:0/18:3(9Z,12Z,15Z)); Phosphate; Stearoyl-CoA; Tetradecanoyl-CoA ; TG(14:0/18:3(9Z,12Z,15Z)/18:0); Water; α-Linolenoyl-CoA

## Reactions among these elements
1. Dihydroxyacetone phosphate + NADH => Glycerol 3-phosphate + NAD; catalysed by Glycerol-3-phosphate dehydrogenase [NAD(+)], cytoplasmic (GPD1)
2. Tetradecanoyl-CoA  + Glycerol 3-phosphate => Coenzyme A + LysoPA(14:0/0:0); catalysed by Glycerol-3-phosphate acyltransferase (GNPAT), glycerol-3-phosphate acyltransferase
3. LysoPA(14:0/0:0) + α-Linolenoyl-CoA => Coenzyme A + PA(14:0/18:3(9Z,12Z,15Z)); catalysed by 1-Acyl-sn-glycerol-3-phosphate acyltransferase (AGPAT1)
4. PA(14:0/18:3(9Z,12Z,15Z)) + Water => DG(14:0/18:3(9Z,12Z,15Z)/0:0) + Phosphate; catalysed by Phosphatidate phosphatase
5. DG(14:0/18:3(9Z,12Z,15Z)/0:0) + Stearoyl-CoA => TG(14:0/18:3(9Z,12Z,15Z)/18:0) + Coenzyme A; catalysed by Diacylglycerol O-acyltransferase

## References
PMID 16305752, PMID 16276094, PMID 11860120, PMID 19393038, PMID 11827942, PMID 12077321